filtered-Reactions.tbl (DriesClose/Validation-PaRMMoSaHN): detoxification of reactive carbonyls in chloroplasts
Organism: an organism or community that the file does not name
25 reactions and 6 genes.

reaction | equation | compartment | EC | gene rule | PMID
Ethanol:NADP+ oxidoreductase | NADP + Ethanol ⇌ H+ + NADPH + Acetaldehyde | cytosol | 1.1.1.2 | MAHDIM_12250 | -
Glycerol:NAD+ oxidoreductase | NAD + Glycerol ⇌ H+ + NADH + D-Glyceraldehyde | cytosol | 1.1.1.1 | MAHDIM_01965 or MAHDIM_02315 or MAHDIM_07010 or MAHDIM_10890 or MAHDIM_12250 | -
Glycerol:NADP+ oxidoreductase | NADP + Glycerol ⇌ H+ + NADPH + D-Glyceraldehyde | cytosol | 1.1.1.21, 1.1.1.139 | MAHDIM_01965 or MAHDIM_02315 or MAHDIM_07010 or MAHDIM_10890 or MAHDIM_12250 | -
Xylitol:NADP+ oxidoreductase | NADP + Xylitol ⇌ H+ + NADPH + Xylose | cytosol | 1.1.1.21, 1.1.1.139 | MAHDIM_01965 or MAHDIM_02315 or MAHDIM_07010 or MAHDIM_10890 | -
L-Arabitol:NAD+ 1-oxidoreductase | NAD + L-Lyxitol ⇌ H+ + NADH + L-Arabinose | cytosol | 1.1.1.21, 1.1.1.139 | MAHDIM_01965 or MAHDIM_02315 or MAHDIM_07010 or MAHDIM_10890 | -
L-Arabitol:NADP+ 1-oxidoreductase | NADP + L-Lyxitol ⇌ H+ + NADPH + L-Arabinose | cytosol | 1.1.1.21, 1.1.1.139 | MAHDIM_01965 or MAHDIM_02315 or MAHDIM_07010 or MAHDIM_10890 | -
D-Glucitol:NADP+ 1-oxidoreductase | NADP + Sorbitol ⇌ H+ + D-Glucose + NADPH | cytosol | 1.1.1.21, 1.1.1.139 | MAHDIM_01965 or MAHDIM_02315 or MAHDIM_07010 or MAHDIM_10890 | -
Lactaldehyde:NAD+ 1-oxidoreductase | NAD + Lactaldehyde ⇌ H+ + NADH + 2-Oxopropanal | cytosol | 1.1.1.21, 1.1.1.139 | MAHDIM_01965 or MAHDIM_02315 or MAHDIM_07010 or MAHDIM_10890 | -
(R)-Lactaldehyde:NAD+ oxidoreductase | NAD + D-Lactaldehyde ⇌ H+ + NADH + 2-Oxopropanal | cytosol | 1.1.1.21, 1.1.1.139 | MAHDIM_01965 or MAHDIM_02315 or MAHDIM_07010 or MAHDIM_10890 | -
indole-3-ethanol:NADP+ oxidoreductase | NADP + Tryptophol ⇌ H+ + NADPH + Indoleacetaldehyde | cytosol | 1.1.1.2 | MAHDIM_12250 | -
6-Hydroxyhexanoate:NADP+ oxidoreductase | NADP + 6-Hydroxyhexanoate ⇌ H+ + NADPH + 6-Oxohexanoate | cytosol | 1.1.1.2 | MAHDIM_12250 | -
Alditol:NAD+ 1-oxidoreductase | NAD + Alditol ⇌ H+ + NADH + Aldose | cytosol | 1.1.1.21, 1.1.1.139 | MAHDIM_01965 or MAHDIM_02315 or MAHDIM_07010 or MAHDIM_10890 | -
Alditol:NADP+ 1-oxidoreductase | NADP + Alditol ⇌ H+ + NADPH + Aldose | cytosol | 1.1.1.21, 1.1.1.139 | MAHDIM_01965 or MAHDIM_02315 or MAHDIM_07010 or MAHDIM_10890 | -
galactitol:NAD+ 1-oxidoreductase | H+ + NADH + Galactose ⇌ NAD + Dulcose | cytosol | 1.1.1.21, 1.1.1.139 | MAHDIM_01965 or MAHDIM_02315 or MAHDIM_07010 or MAHDIM_10890 | -
galactitol:NADP+ 1-oxidoreductase | H+ + NADPH + Galactose ⇌ NADP + Dulcose | cytosol | 1.1.1.21, 1.1.1.139 | MAHDIM_01965 or MAHDIM_02315 or MAHDIM_07010 or MAHDIM_10890 | -
galactitol:NAD+ 1-oxidoreductase | H+ + NADH + beta D-Galactose ⇌ NAD + Dulcose | cytosol | 1.1.1.21, 1.1.1.139 | MAHDIM_01965 or MAHDIM_02315 or MAHDIM_07010 or MAHDIM_10890 | -
galactitol:NADP+ 1-oxidoreductase | H+ + NADPH + beta D-Galactose ⇌ NADP + Dulcose | cytosol | 1.1.1.21, 1.1.1.139 | MAHDIM_01965 or MAHDIM_02315 or MAHDIM_07010 or MAHDIM_10890 | -
xylitol:NADP+ oxidoreductase | NADP + Xylitol ⇌ H+ + NADPH + alpha-D-Xylose | cytosol | 1.1.1.21, 1.1.1.139 | MAHDIM_01965 or MAHDIM_02315 or MAHDIM_07010 or MAHDIM_10890 | -
xylitol:NADP+ oxidoreductase | NADP + Xylitol ⇌ H+ + NADPH + beta-D-Xylose | cytosol | 1.1.1.21, 1.1.1.139 | MAHDIM_01965 or MAHDIM_02315 or MAHDIM_07010 or MAHDIM_10890 | -
L-Arabitol:NAD+ 1-oxidoreductase | NAD + L-Lyxitol ⇌ H+ + NADH + beta-L-Arabinose | cytosol | 1.1.1.21, 1.1.1.139 | MAHDIM_01965 or MAHDIM_02315 or MAHDIM_07010 or MAHDIM_10890 | -
L-Arabitol:NADP+ 1-oxidoreductase | NADP + L-Lyxitol ⇌ H+ + NADPH + beta-L-Arabinose | cytosol | 1.1.1.21, 1.1.1.139 | MAHDIM_01965 or MAHDIM_02315 or MAHDIM_07010 or MAHDIM_10890 | -
L-Arabitol:NAD+ 1-oxidoreductase | NAD + L-Lyxitol ⇌ H+ + NADH + alpha-L-Arabinose | cytosol | 1.1.1.21, 1.1.1.139 | MAHDIM_01965 or MAHDIM_02315 or MAHDIM_07010 or MAHDIM_10890 | -
L-Arabitol:NADP+ 1-oxidoreductase | NADP + L-Lyxitol ⇌ H+ + NADPH + alpha-L-Arabinose | cytosol | 1.1.1.21, 1.1.1.139 | MAHDIM_01965 or MAHDIM_02315 or MAHDIM_07010 or MAHDIM_10890 | -
Propane-1,2-diol:NAD+ 1-oxidoreductase | NADP + (2S)-propane-1,2-diol ⇌ H+ + NADPH + L-Lactaldehyde | cytosol | 1.1.1.21, 1.1.1.139 | MAHDIM_01965 or MAHDIM_02315 or MAHDIM_07010 or MAHDIM_10250 or MAHDIM_10890 | -
Propane-1,2-diol:NAD+ 1-oxidoreductase | NADP + (R)-1,2-Propanediol ⇌ H+ + NADPH + D-Lactaldehyde | cytosol | 1.1.1.21, 1.1.1.139 | MAHDIM_01965 or MAHDIM_02315 or MAHDIM_07010 or MAHDIM_10890 | -

Genes: MAHDIM_12250, MAHDIM_01965, MAHDIM_02315, MAHDIM_07010, MAHDIM_10890, MAHDIM_10250